Path2Models BMID000000141181: Thiamine metabolism
Organism: Corynebacterium diphtheriae (strain ATCC 700971 / NCTC 13129 / Biotype gravis)
9 reactions and 8 genes.
The model assigns no subsystems; reactions are grouped by the KEGG pathway of their KEGG reaction, so a group may be only a fragment of its pathway. Arrows are two-way because the pipeline did not curate directions.

reaction | equation | compartment | EC | gene rule | PMID
glycine oxidase | 2-iminoacetate <-> glycine | intracellular | 1.4.3.19 | DIP0031 | -
L-cysteine:[ThiI] sulfurtransferase | L-cysteine zwitterion + [Enzyme]-cysteine <-> L-alanine zwitterion + [Enzyme]-S-sulfanylcysteine | intracellular | 2.8.1.7 | DIP1072 or DIP1292 | -
ATP:4-amino-2-methyl-5-phosphomethylpyrimidine phosphotransferase | 2-Methyl-4-amino-5-hydroxymethylpyrimidine diphosphate + ADP <-> ATP + 4-amino-2-methyl-5-phosphonatomethylpyrimidine(2-) | intracellular | 2.7.4.7 | DIP0035 | -
ATP:4-amino-5-hydroxymethyl-2-methylpyrimidine 5-phosphotransferase | H(+) + ADP + 4-amino-2-methyl-5-phosphonatomethylpyrimidine(2-) <-> ATP + 4-amino-5-hydroxymethyl-2-methylpyrimidine | intracellular | 2.7.1.49 | DIP0035 | -
R03472 | 4-amino-5-hydroxymethyl-2-methylpyrimidine <-> 5-amino-1-(5-phosphonato-D-ribosyl)imidazol-3-ium | intracellular | - | DIP0029 | -
2-methyl-4-amino-5-hydroxymethylpyrimidine-diphosphate:4-methyl-5-(2-phosphoethyl)-thiazole 2-methyl-4-aminopyridine-5-methenyltransferase | H(+) + 2-Methyl-4-amino-5-hydroxymethylpyrimidine diphosphate + 4-methyl-5-(2-phosphonatooxyethyl)thiazole(2-) <-> diphosphate(3-) + thiamine(1+) monophosphate(2-) | intracellular | 2.5.1.3 | DIP0030 | -
ATP:thiamin-phosphate phosphotransferase | ATP + thiamine(1+) monophosphate(2-) <-> ADP + Thiamine diphosphate | intracellular | 2.7.4.16 | DIP1133 | -
Thiamin diphosphate phosphohydrolase | H2O + Thiamine diphosphate <-> H(+) + thiamine(1+) monophosphate(2-) + phosphate | intracellular | 3.6.1.15 | DIP1133 | -
1-Deoxy-D-xylulose-5-phosphate pyruvate-lyase (carboxylating) | H(+) + pyruvate + D-glyceraldehyde 3-phosphate <-> CO(2) + 1-deoxy-D-xylulose 5-phosphate(2-) | intracellular | 2.2.1.7 | DIP1397 | -

Genes: DIP1133, DIP0031, DIP1072, DIP1292, DIP0029, DIP0035, DIP0030, DIP1397